# Cardiolipin Biosynthesis CL(22:6(4Z,7Z,10Z,13Z,16Z,19Z)/18:2(9Z,12Z)/18:0/16:1(9Z)) (SMP0243635)

Organism: Homo sapiens
Category: Metabolite Pathway / Metabolic

## Summary
Cardiolipin (CL) is an important component of the inner mitochondrial membrane where it constitutes about 20% of the total lipid composition. It is essential for the optimal function of numerous enzymes that are involved in mitochondrial energy metabolism (Wikipedia). Cardiolipin biosynthesis occurs mainly in the mitochondria, but there also exists an alternative synthesis route for CDP-diacylglycerol that takes place in the endoplasmic reticulum. This second route may supplement this pathway. All membrane-localized enzymes are coloured dark green in the image. First, dihydroxyacetone phosphate (or glycerone phosphate) from glycolysis is used by the cytosolic enzyme glycerol-3-phosphate dehydrogenase [NAD(+)] to synthesize sn-glycerol 3-phosphate. Second, the mitochondrial outer membrane enzyme glycerol-3-phosphate acyltransferase esterifies an acyl-group to the sn-1 position of sn-glycerol 3-phosphate to form 1-acyl-sn-glycerol 3-phosphate (lysophosphatidic acid or LPA). Third, the enzyme 1-acyl-sn-glycerol-3-phosphate acyltransferase converts LPA into phosphatidic acid (PA or 1,2-diacyl-sn-glycerol 3-phosphate) by esterifying an acyl-group to the sn-2 position of the glycerol backbone. PA is then transferred to the inner mitochondrial membrane to continue cardiolipin synthesis. Fourth, magnesium-dependent phosphatidate cytidylyltransferase catalyzes the conversion of PA into CDP-diacylglycerol. Fifth, CDP-diacylglycerol--glycerol-3-phosphate 3-phosphatidyltransferase synthesizes phosphatidylglycerophosphate (PGP). Sixth, phosphatidylglycerophosphatase and protein-tyrosine phosphatase dephosphorylates PGP to form phosphatidylglycerol (PG). Last, cardiolipin synthase catalyzes the synthesis of cardiolipin by transferring a phosphatidyl group from a second CDP-diacylglycerol to PG. It requires a divalent metal cation cofactor.

## Reactions among these elements
1. Dihydroxyacetone phosphate + NADH => Glycerol 3-phosphate + NAD; enzyme: Glycerol-3-phosphate dehydrogenase [NAD(+)], cytoplasmic (GPD1)
2. Docosahexaenoyl-CoA + Glycerol 3-phosphate => Coenzyme A + LysoPA(22:6(4Z,7Z,10Z,13Z,16Z,19Z)/0:0); enzyme: Glycerol-3-phosphate acyltransferase (GPAM)
3. LysoPA(22:6(4Z,7Z,10Z,13Z,16Z,19Z)/0:0) + Linoleoyl-CoA => PA(22:6(4Z,7Z,10Z,13Z,16Z,19Z)/18:2(9Z,12Z)) + Coenzyme A; enzyme: 1-Acyl-sn-glycerol-3-phosphate acyltransferase epsilon (AGPAT5)
4. Cytidine triphosphate + PA(22:6(4Z,7Z,10Z,13Z,16Z,19Z)/18:2(9Z,12Z)) => Pyrophosphate + CDP-DG(22:6(4Z,7Z,10Z,13Z,16Z,19Z)/18:2(9Z,12Z)); enzyme: Phosphatidate cytidylyltransferase 2 (CDS2)
5. CDP-DG(22:6(4Z,7Z,10Z,13Z,16Z,19Z)/18:2(9Z,12Z)) + Glycerol 3-phosphate => PGP(22:6(4Z,7Z,10Z,13Z,16Z,19Z)/18:2(9Z,12Z)) + Cytidine monophosphate; enzyme: CDP-diacylglycerol--glycerol-3-phosphate 3-phosphatidyltransferase, mitochondrial (PGS1)

## Proteins
Glycerol-3-phosphate dehydrogenase [NAD(+)], cytoplasmic (GPD1, P21695); 1-Acyl-sn-glycerol-3-phosphate acyltransferase epsilon (AGPAT5, Q9NUQ2); Phosphatidate cytidylyltransferase 2 (CDS2, O95674); CDP-diacylglycerol--glycerol-3-phosphate 3-phosphatidyltransferase, mitochondrial (PGS1, Q32NB8); Phosphatidylglycerophosphatase and protein-tyrosine phosphatase 1 (PTPMT1, Q8WUK0); Cardiolipin synthase (CRLS1, Q9UJA2); Glycerol-3-phosphate acyltransferase

## Genes in the diagram
GPAM

## Metabolites
CDP-DG(18:0/16:1(9Z)); CDP-DG(22:6(4Z,7Z,10Z,13Z,16Z,19Z)/18:2(9Z,12Z)); Coenzyme A; Cytidine monophosphate; Cytidine triphosphate; Dihydroxyacetone phosphate; Docosahexaenoyl-CoA; Glycerol 3-phosphate; Hydrogen Ion; Linoleoyl-CoA; LysoPA(22:6(4Z,7Z,10Z,13Z,16Z,19Z)/0:0); NAD; NADH; PA(22:6(4Z,7Z,10Z,13Z,16Z,19Z)/18:2(9Z,12Z)); PG(16:0/16:0); PGP(22:6(4Z,7Z,10Z,13Z,16Z,19Z)/18:2(9Z,12Z)); Phosphate; Pyrophosphate; Water

## References
PMID 16678169, PMID 21173190, PMID 22409430, PMID 18238778, PMID 24549054, PMID 7772607, PMID 14702039, PMID 17974005